Cardiolipin Biosynthesis CL(22:5(4Z,7Z,10Z,13Z,16Z)/18:0/18:1(9Z)/18:0) (SMP0695420)

Organism: Rattus norvegicus
Category: Metabolite Pathway / Metabolic
Propagated by homology from SMP0238930

Description:
Cardiolipin (CL) is an important component of the inner mitochondrial membrane where it constitutes about 20% of the total lipid composition. It is essential for the optimal function of numerous enzymes that are involved in mitochondrial energy metabolism (Wikipedia). Cardiolipin biosynthesis occurs mainly in the mitochondria, but there also exists an alternative synthesis route for CDP-diacylglycerol that takes place in the endoplasmic reticulum. This second route may supplement this pathway. All membrane-localized enzymes are coloured dark green in the image. First, dihydroxyacetone phosphate (or glycerone phosphate) from glycolysis is used by the cytosolic enzyme glycerol-3-phosphate dehydrogenase [NAD(+)] to synthesize sn-glycerol 3-phosphate. Second, the mitochondrial outer membrane enzyme glycerol-3-phosphate acyltransferase esterifies an acyl-group to the sn-1 position of sn-glycerol 3-phosphate to form 1-acyl-sn-glycerol 3-phosphate (lysophosphatidic acid or LPA). Third, the enzyme 1-acyl-sn-glycerol-3-phosphate acyltransferase converts LPA into phosphatidic acid (PA or 1,2-diacyl-sn-glycerol 3-phosphate) by esterifying an acyl-group to the sn-2 position of the glycerol backbone. PA is then transferred to the inner mitochondrial membrane to continue cardiolipin synthesis. Fourth, magnesium-dependent phosphatidate cytidylyltransferase catalyzes the conversion of PA into CDP-diacylglycerol. Fifth, CDP-diacylglycerol--glycerol-3-phosphate 3-phosphatidyltransferase synthesizes phosphatidylglycerophosphate (PGP). Sixth, phosphatidylglycerophosphatase and protein-tyrosine phosphatase dephosphorylates PGP to form phosphatidylglycerol (PG). Last, cardiolipin synthase catalyzes the synthesis of cardiolipin by transferring a phosphatidyl group from a second CDP-diacylglycerol to PG. It requires a divalent metal cation cofactor.

References:
PMID 15057822, PMID 22673903, PMID 15489334, PMID 15632090